AGORA2 Mycobacterium abscessus 3A 0122 S: Pyruvate metabolism
Organism: Mycobacterium abscessus 3A 0122 S
11 reactions and 24 genes.
Reactions are grouped by the subsystem they have in other AGORA2 strains.

1. aldehyde dehydrogenase (aminoacetaldehyde, nad[c]) (AACGLYDH), EC 1.2.1.3
   Aminoacetaldehyde + H2O + NAD+ <=> Glycine + 2 H+ + NADH  (cytoplasm)
   Genes: HK02_RS06965 or HK02_RS04980 or HK02_RS02695 or HK02_RS12870 or HK02_RS13425 or HK02_RS22485 or HK02_RS03285 or HK02_RS21285

2. 2-Oxogluterate synthase (AKGS), EC 1.2.4.2, 1.8.1.4, 2.3.1.61
   CO2 + NADH + Succinyl-CoA => 2-Oxoglutarate + CoA + NAD+  (cytoplasm)
   Genes: HK02_RS20440 or HK02_RS20440

3. alcohol dehydrogenase (glycerol) (ALCD19), EC 1.1.1.1
   D-Glyceraldehyde + H+ + NADH <=> Glycerol + NAD+  (cytoplasm)
   Genes: HK02_RS03750 or HK02_RS10255 or HK02_RS17160 or HK02_RS02910 or HK02_RS03830 or HK02_RS22435 or HK02_RS16975

4. Dihydroxyacetone phosphotransferase (DHAPT), EC 2.7.1.121
   glycerone + Phosphoenolpyruvate => Dihydroxyacetone phosphate + Pyruvate  (cytoplasm)
   Genes: HK02_RS00095

5. pyruvate oxidase (POX), EC 1.2.2.2
   H2O + Pyruvate + Ubiquinone-8 => Acetate + CO2 + Ubiquinol-8  (cytoplasm)
   Genes: HK02_RS00395

6. acetate kinase (ACKr), EC 2.7.2.1
   Acetate + ATP <=> Acetyl phosphate + ADP  (cytoplasm)
   Genes: HK02_RS04535

7. acylphosphatase (2) (ACYP_2), EC 3.6.1.7
   Acetyl phosphate + H2O => Acetate + H+ + phosphate  (cytoplasm)
   Genes: HK02_RS26635

8. phosphotransacetylase (PTAr), EC 2.3.1.8
   Acetyl-CoA + phosphate <=> Acetyl phosphate + CoA  (cytoplasm)
   Genes: HK02_RS04530

9. Lactaldehyde Dehydrogenase (LCADi), EC 1.2.1.22
   H2O + (S)-lactaldehyde + NAD+ => 2 H+ + L-lactate + NADH  (cytoplasm)
   Genes: HK02_RS09040

10. Hydroxyacylglutathione Hydrolase (GLYOX), EC 3.1.2.6
   H2O + (R)-S-lactoylglutathionate(1-) => Reduced glutathione + H+ + D-lactate  (cytoplasm)
   Genes: HK02_RS13025

11. Lactoylglutathione Lyase (LGTHL), EC 4.4.1.5
   Reduced glutathione + methylglyoxal => (R)-S-lactoylglutathionate(1-)  (cytoplasm)
   Genes: HK02_RS14685